Organism: Pseudomonas aeruginosa
Category: Metabolite Pathway / Metabolic
Propagated by homology from SMP0001259

Summary:
Phospholipids are membrane components in P. aeruginosa. All phospholipids contain sn-glycerol-3-phosphate esterified with fatty acids at the sn-1 and sn-2 positions. The reaction starts from a glycerone phosphate (dihydroxyacetone phosphate) produced in glycolysis. The glycerone phosphate is transformed into an sn-glycerol 3-phosphate (glycerol 3 phosphate) by NADPH-driven glycerol-3-phosphate dehydrogenase. sn-Glycerol 3-phosphate is transformed to a 1-acyl-sn-glycerol 3-phosphate (lysophosphatidic acid). This can be achieved by an sn-glycerol-3-phosphate acyltransferase that interacts either with a long-chain acyl-CoA or with an acyl-[acp]. The 1-acyl-sn-glycerol 3-phosphate is transformed into a 1,2-diacyl-sn-glycerol 3-phosphate (phosphatidic acid) through a 1-acylglycerol-3-phosphate O-acyltransferase. This compound is then converted into a CPD-diacylglycerol through a CTP phosphatidate cytididyltransferase. CPD-diacylglycerol can be transformed either into an L-1-phosphatidylserine or an L-1-phosphatidylglycerol-phosphate through a phosphatidylserine synthase or a phosphatidylglycerophosphate synthase, respectively. The L-1-phosphatidylserine transforms into L-1-phosphatidylethanolamine through a phosphatidylserine decarboxylase. On the other hand, L-1-phosphatidylglycerol-phosphate gets transformed into an L-1-phosphatidyl-glycerol through a phosphatidylglycerophosphatase. These 2 products combine to produce a cardiolipin and an ethanolamine. The L-1 phosphatidyl-glycerol can also interact with cardiolipin synthase resulting in a glycerol and a cardiolipin.

Proteins:
Cardiolipin synthase A (clsA, B7V5T6); acyl-[acp]; Phosphatidylserine decarboxylase proenzyme (psd, A6VD70); Glycerol-3-phosphate acyltransferase (plsB, B7V2U0)

Metabolites:
9,10-Methylenetetradecanoyl-CoA; CDP-DG(16:0/15:0cycw5); CDP-DG(18:1(9Z)/18:1(9Z)); CL(16:0/15:0cycw5/18:1(9Z)/18:1(9Z)); Carbon dioxide; Coenzyme A; Cytidine monophosphate; Cytidine triphosphate; Dihydroxyacetone phosphate; Ethanolamine; Glycerol; Glycerol 3-phosphate; Hydrogen Ion; L-Serine; LPA(16:0/0:0); NADP; NADPH; PA(16:0/15:0cycw5); PE(16:0/15:0cycw5); PG(16:0/15:0cycw5); PG(18:1(9Z)/18:1(9Z)); PGP(18:1(9Z)/18:1(9Z)); PS(16:0/15:0cycw5); Palmityl-CoA; Phosphate; Pyrophosphate; Water; a holo-[acyl-carrier protein]

Reactions and transport:
1. Dihydroxyacetone phosphate + Hydrogen Ion + NADPH => NADP + Glycerol 3-phosphate; catalysed by glycerol-3-phosphate dehydrogenase (aerobic); EC 1.1.1.94
2. acyl-[acp] + Glycerol 3-phosphate => a holo-[acyl-carrier protein] + LPA(16:0/0:0); catalysed by Glycerol-3-phosphate acyltransferase (plsB); EC 2.3.1.15
3. LPA(16:0/0:0) + acyl-[acp] => a holo-[acyl-carrier protein] + PA(16:0/15:0cycw5); EC 2.3.1.51
4. PA(16:0/15:0cycw5) + Cytidine triphosphate + Hydrogen Ion => Pyrophosphate + CDP-DG(16:0/15:0cycw5)
5. L-Serine + CDP-DG(16:0/15:0cycw5) => Cytidine monophosphate + PS(16:0/15:0cycw5) + Hydrogen Ion
6. PS(16:0/15:0cycw5) + Hydrogen Ion => Carbon dioxide + PE(16:0/15:0cycw5); catalysed by Phosphatidylserine decarboxylase proenzyme (psd)
7. LPA(16:0/0:0) + 9,10-Methylenetetradecanoyl-CoA => Coenzyme A + PA(16:0/15:0cycw5)
8. Palmityl-CoA + Glycerol 3-phosphate => Coenzyme A + LPA(16:0/0:0); catalysed by Glycerol-3-phosphate acyltransferase (plsB)
9. CDP-DG(18:1(9Z)/18:1(9Z)) + Glycerol 3-phosphate => Cytidine monophosphate + Hydrogen Ion + PGP(18:1(9Z)/18:1(9Z)); EC 2.7.8.5
10. Water + PGP(18:1(9Z)/18:1(9Z)) => PG(18:1(9Z)/18:1(9Z)) + Phosphate; catalysed by phosphatidylglycerophosphatase
11. PG(18:1(9Z)/18:1(9Z)) + PG(16:0/15:0cycw5) => Glycerol + CL(16:0/15:0cycw5/18:1(9Z)/18:1(9Z)); catalysed by cardiolipin synthase (clsA); EC 2.7.8.-
12. PG(18:1(9Z)/18:1(9Z)) + PE(16:0/15:0cycw5) => Ethanolamine + CL(16:0/15:0cycw5/18:1(9Z)/18:1(9Z))

Linked pathways:
Glycolysis and Pyruvate Dehydrogenase (SMP0000807) via Dihydroxyacetone phosphate

References:
PMID 17038190, PMID 28767643, PMID 8654980, PMID 10984043, PMID 19047519

Pathway: Phospholipid Biosynthesis CL(16:0/15:0cycw5/18:1(9Z)/18:1(9Z)) (SMP0121570, PW122878)